Pathway: Fatty acid metabolism - Burkholderia thailandensis MSMB59
KEGG pathway btv01212
Organism: Burkholderia thailandensis MSMB59 (Prokaryotes > Bacteria > Betaproteobacteria > Burkholderia)
Derived from the reference map by orthology, which does not show that the pathway is active here.
Only part of this genome's gene assignments is listed here.
Class: Pathway map

## Fatty acid biosynthesis, elongation (module M00083, complete in this genome)
1) Acetyl-[acyl-carrier protein] + Malonyl-[acyl-carrier protein] => Acetoacetyl-[acp]. Acetyl-[acyl-carrier protein] + Malonyl-[acyl-carrier protein] <=> Acetoacetyl-[acp] + CO2 + Acyl-carrier protein (R04355, EC 2.3.1.179). Catalysed by 3-oxoacyl-[acyl-carrier-protein] synthase II: fabF (BTHA_1506).
2) Acetoacetyl-[acp] => (3R)-3-Hydroxybutanoyl-[acyl-carrier protein]. (3R)-3-Hydroxybutanoyl-[acyl-carrier protein] + NADP+ <=> Acetoacetyl-[acp] + NADPH + H+ (R04533, EC 1.1.1.100). Catalysed by 3-oxoacyl-[acyl-carrier protein] reductase: BTHA_2896, BTHA_3033.
3) (3R)-3-Hydroxybutanoyl-[acyl-carrier protein] => But-2-enoyl-[acyl-carrier protein]. (3R)-3-Hydroxybutanoyl-[acyl-carrier protein] <=> But-2-enoyl-[acyl-carrier protein] + H2O (R04428, EC 4.2.1.59). Catalysed by 3-hydroxyacyl-[acyl-carrier-protein] dehydratase: fabZ (BTHA_1877).
4) But-2-enoyl-[acyl-carrier protein] => Butyryl-[acp]. Butyryl-[acp] + NAD+ <=> But-2-enoyl-[acyl-carrier protein] + NADH + H+ (R04429, EC 1.3.1.9). Catalysed by enoyl-[acyl-carrier protein] reductase I: fabI (BTHA_1816), BTHA_5759; enoyl-[acyl-carrier protein] reductase / trans-2-enoyl-CoA reductase (NAD+): BTHA_2540. Alternatively: Butyryl-[acp] + NADP+ <=> But-2-enoyl-[acyl-carrier protein] + NADPH + H+ (R04430, EC 1.3.1.10). Catalysed by enoyl-[acyl-carrier protein] reductase I: fabI, BTHA_5759.
5) Butyryl-[acp] + Malonyl-[acyl-carrier protein] => 3-Oxohexanoyl-[acp]. Butyryl-[acp] + Malonyl-[acyl-carrier protein] <=> 3-Oxohexanoyl-[acp] + CO2 + Acyl-carrier protein (R04952, EC 2.3.1.179). Catalysed by 3-oxoacyl-[acyl-carrier-protein] synthase II: fabF.
6) 3-Oxohexanoyl-[acp] => (3R)-3-Hydroxyhexanoyl-[acyl-carrier protein]. (3R)-3-Hydroxyhexanoyl-[acyl-carrier protein] + NADP+ <=> 3-Oxohexanoyl-[acp] + NADPH + H+ (R04953, EC 1.1.1.100). Catalysed by 3-oxoacyl-[acyl-carrier protein] reductase: BTHA_2896, BTHA_3033.
7) (3R)-3-Hydroxyhexanoyl-[acyl-carrier protein] => trans-Hex-2-enoyl-[acp]. (3R)-3-Hydroxyhexanoyl-[acyl-carrier protein] <=> trans-Hex-2-enoyl-[acp] + H2O (R04954, EC 4.2.1.59). Catalysed by 3-hydroxyacyl-[acyl-carrier-protein] dehydratase: fabZ.
8) trans-Hex-2-enoyl-[acp] => Hexanoyl-[acp]. Hexanoyl-[acp] + NAD+ <=> trans-Hex-2-enoyl-[acp] + NADH + H+ (R04955, EC 1.3.1.9). Catalysed by enoyl-[acyl-carrier protein] reductase I: fabI, BTHA_5759; enoyl-[acyl-carrier protein] reductase / trans-2-enoyl-CoA reductase (NAD+): BTHA_2540. Alternatively: Hexanoyl-[acp] + NADP+ <=> trans-Hex-2-enoyl-[acp] + NADPH + H+ (R04956, EC 1.3.1.10). Catalysed by enoyl-[acyl-carrier protein] reductase I: fabI, BTHA_5759.
9) Hexanoyl-[acp] + Malonyl-[acyl-carrier protein] => 3-Oxooctanoyl-[acp]. Hexanoyl-[acp] + Malonyl-[acyl-carrier protein] <=> 3-Oxooctanoyl-[acp] + CO2 + Acyl-carrier protein (R04957, EC 2.3.1.179). Catalysed by 3-oxoacyl-[acyl-carrier-protein] synthase II: fabF.
10) 3-Oxooctanoyl-[acp] => (3R)-3-Hydroxyoctanoyl-[acyl-carrier protein]. (3R)-3-Hydroxyoctanoyl-[acyl-carrier protein] + NADP+ <=> 3-Oxooctanoyl-[acp] + NADPH + H+ (R04536, EC 1.1.1.100). Catalysed by 3-oxoacyl-[acyl-carrier protein] reductase: BTHA_2896, BTHA_3033.
11) (3R)-3-Hydroxyoctanoyl-[acyl-carrier protein] => trans-Oct-2-enoyl-[acp]. (3R)-3-Hydroxyoctanoyl-[acyl-carrier protein] <=> trans-Oct-2-enoyl-[acp] + H2O (R04537, EC 4.2.1.59). Catalysed by 3-hydroxyacyl-[acyl-carrier-protein] dehydratase: fabZ.
12) trans-Oct-2-enoyl-[acp] => Octanoyl-[acp]. Octanoyl-[acp] + NAD+ <=> trans-Oct-2-enoyl-[acp] + NADH + H+ (R04958, EC 1.3.1.9). Catalysed by enoyl-[acyl-carrier protein] reductase I: fabI, BTHA_5759; enoyl-[acyl-carrier protein] reductase / trans-2-enoyl-CoA reductase (NAD+): BTHA_2540. Alternatively: Octanoyl-[acp] + NADP+ <=> trans-Oct-2-enoyl-[acp] + NADPH + H+ (R04959, EC 1.3.1.10). Catalysed by enoyl-[acyl-carrier protein] reductase I: fabI, BTHA_5759.
13) Octanoyl-[acp] + Malonyl-[acyl-carrier protein] => 3-Oxodecanoyl-[acp]. Octanoyl-[acp] + Malonyl-[acyl-carrier protein] <=> 3-Oxodecanoyl-[acp] + CO2 + Acyl-carrier protein (R04960, EC 2.3.1.179). Catalysed by 3-oxoacyl-[acyl-carrier-protein] synthase II: fabF.
14) 3-Oxodecanoyl-[acp] => (3R)-3-Hydroxydecanoyl-[acyl-carrier protein]. (3R)-3-Hydroxydecanoyl-[acyl-carrier protein] + NADP+ <=> 3-Oxodecanoyl-[acp] + NADPH (R04534, EC 1.1.1.100). Catalysed by 3-oxoacyl-[acyl-carrier protein] reductase: BTHA_2896, BTHA_3033.
15) (3R)-3-Hydroxydecanoyl-[acyl-carrier protein] => trans-Dec-2-enoyl-[acp]. (3R)-3-Hydroxydecanoyl-[acyl-carrier protein] <=> trans-Dec-2-enoyl-[acp] + H2O (R04535, EC 4.2.1.59). Catalysed by 3-hydroxyacyl-[acyl-carrier-protein] dehydratase: fabZ.
16) trans-Dec-2-enoyl-[acp] => Decanoyl-[acp]. Decanoyl-[acp] + NAD+ <=> trans-Dec-2-enoyl-[acp] + NADH + H+ (R04961, EC 1.3.1.9). Catalysed by enoyl-[acyl-carrier protein] reductase I: fabI, BTHA_5759; enoyl-[acyl-carrier protein] reductase / trans-2-enoyl-CoA reductase (NAD+): BTHA_2540. Alternatively: Decanoyl-[acp] + NADP+ <=> trans-Dec-2-enoyl-[acp] + NADPH + H+ (R04962, EC 1.3.1.10). Catalysed by enoyl-[acyl-carrier protein] reductase I: fabI, BTHA_5759.
17) Decanoyl-[acp] + Malonyl-[acyl-carrier protein] => 3-Oxododecanoyl-[acp]. Decanoyl-[acp] + Malonyl-[acyl-carrier protein] <=> 3-Oxododecanoyl-[acp] + CO2 + Acyl-carrier protein (R04963, EC 2.3.1.179). Catalysed by 3-oxoacyl-[acyl-carrier-protein] synthase II: fabF.
18) 3-Oxododecanoyl-[acp] => (3R)-3-Hydroxydodecanoyl-[acyl-carrier protein]. (3R)-3-Hydroxydodecanoyl-[acyl-carrier protein] + NADP+ <=> 3-Oxododecanoyl-[acp] + NADPH + H+ (R04964, EC 1.1.1.100). Catalysed by 3-oxoacyl-[acyl-carrier protein] reductase: BTHA_2896, BTHA_3033.
19) (3R)-3-Hydroxydodecanoyl-[acyl-carrier protein] => trans-Dodec-2-enoyl-[acp]. (3R)-3-Hydroxydodecanoyl-[acyl-carrier protein] <=> trans-Dodec-2-enoyl-[acp] + H2O (R04965, EC 4.2.1.59). Catalysed by 3-hydroxyacyl-[acyl-carrier-protein] dehydratase: fabZ.
20) trans-Dodec-2-enoyl-[acp] => Dodecanoyl-[acyl-carrier protein]. Dodecanoyl-[acyl-carrier protein] + NAD+ <=> trans-Dodec-2-enoyl-[acp] + NADH + H+ (R04724, EC 1.3.1.9). Catalysed by enoyl-[acyl-carrier protein] reductase I: fabI, BTHA_5759; enoyl-[acyl-carrier protein] reductase / trans-2-enoyl-CoA reductase (NAD+): BTHA_2540. Alternatively: Dodecanoyl-[acyl-carrier protein] + NADP+ <=> trans-Dodec-2-enoyl-[acp] + NADPH + H+ (R04725, EC 1.3.1.10). Catalysed by enoyl-[acyl-carrier protein] reductase I: fabI, BTHA_5759.
21) Dodecanoyl-[acyl-carrier protein] + Malonyl-[acyl-carrier protein] => 3-Oxotetradecanoyl-[acp]. Dodecanoyl-[acyl-carrier protein] + Malonyl-[acyl-carrier protein] <=> 3-Oxotetradecanoyl-[acp] + CO2 + Acyl-carrier protein (R04726, EC 2.3.1.179). Catalysed by 3-oxoacyl-[acyl-carrier-protein] synthase II: fabF.
22) 3-Oxotetradecanoyl-[acp] => (3R)-3-Hydroxytetradecanoyl-[acyl-carrier protein]. (3R)-3-Hydroxytetradecanoyl-[acyl-carrier protein] + NADP+ <=> 3-Oxotetradecanoyl-[acp] + NADPH + H+ (R04566, EC 1.1.1.100). Catalysed by 3-oxoacyl-[acyl-carrier protein] reductase: BTHA_2896, BTHA_3033.
23) (3R)-3-Hydroxytetradecanoyl-[acyl-carrier protein] => trans-Tetradec-2-enoyl-[acp]. (3R)-3-Hydroxytetradecanoyl-[acyl-carrier protein] <=> trans-Tetradec-2-enoyl-[acp] + H2O (R04568, EC 4.2.1.59). Catalysed by 3-hydroxyacyl-[acyl-carrier-protein] dehydratase: fabZ.
24) trans-Tetradec-2-enoyl-[acp] => Tetradecanoyl-[acp]. Tetradecanoyl-[acp] + NAD+ <=> trans-Tetradec-2-enoyl-[acp] + NADH + H+ (R04966, EC 1.3.1.9). Catalysed by enoyl-[acyl-carrier protein] reductase I: fabI, BTHA_5759; enoyl-[acyl-carrier protein] reductase / trans-2-enoyl-CoA reductase (NAD+): BTHA_2540. Alternatively: Tetradecanoyl-[acp] + NADP+ <=> trans-Tetradec-2-enoyl-[acp] + NADPH + H+ (R04967, EC 1.3.1.10). Catalysed by enoyl-[acyl-carrier protein] reductase I: fabI, BTHA_5759.
25) Tetradecanoyl-[acp] + Malonyl-[acyl-carrier protein] => 3-Oxohexadecanoyl-[acp]. Tetradecanoyl-[acp] + Malonyl-[acyl-carrier protein] <=> 3-Oxohexadecanoyl-[acp] + CO2 + Acyl-carrier protein (R04968, EC 2.3.1.179). Catalysed by 3-oxoacyl-[acyl-carrier-protein] synthase II: fabF.
26) 3-Oxohexadecanoyl-[acp] => (3R)-3-Hydroxypalmitoyl-[acyl-carrier protein]. (3R)-3-Hydroxypalmitoyl-[acyl-carrier protein] + NADP+ <=> 3-Oxohexadecanoyl-[acp] + NADPH + H+ (R04543, EC 1.1.1.100). Catalysed by 3-oxoacyl-[acyl-carrier protein] reductase: BTHA_2896, BTHA_3033.
27) (3R)-3-Hydroxypalmitoyl-[acyl-carrier protein] => trans-Hexadec-2-enoyl-[acp]. (3R)-3-Hydroxypalmitoyl-[acyl-carrier protein] <=> trans-Hexadec-2-enoyl-[acp] + H2O (R04544, EC 4.2.1.59). Catalysed by 3-hydroxyacyl-[acyl-carrier-protein] dehydratase: fabZ.
28) trans-Hexadec-2-enoyl-[acp] => Hexadecanoyl-[acp]. Hexadecanoyl-[acp] + NAD+ <=> trans-Hexadec-2-enoyl-[acp] + NADH + H+ (R04969, EC 1.3.1.9). Catalysed by enoyl-[acyl-carrier protein] reductase I: fabI, BTHA_5759; enoyl-[acyl-carrier protein] reductase / trans-2-enoyl-CoA reductase (NAD+): BTHA_2540. Alternatively: Hexadecanoyl-[acp] + NADP+ <=> trans-Hexadec-2-enoyl-[acp] + NADPH + H+ (R04970, EC 1.3.1.10). Catalysed by enoyl-[acyl-carrier protein] reductase I: fabI, BTHA_5759.

## beta-Oxidation (module M00087, complete in this genome)
1) Palmitoyl-CoA => trans-Hexadec-2-enoyl-CoA. Palmitoyl-CoA + FAD <=> trans-Hexadec-2-enoyl-CoA + FADH2 (R01279, EC 1.3.8.8). Catalysed by long-chain-acyl-CoA dehydrogenase: acadl (BTHA_475).
2) trans-Hexadec-2-enoyl-CoA <=> (S)-3-Hydroxyhexadecanoyl-CoA. (S)-3-Hydroxyhexadecanoyl-CoA <=> trans-Hexadec-2-enoyl-CoA + H2O (R04738, EC 4.2.1.17). Catalysed by enoyl-CoA hydratase: BTHA_881; 3-hydroxyacyl-CoA dehydrogenase / enoyl-CoA hydratase / 3-hydroxybutyryl-CoA epimerase: BTHA_477.
3) (S)-3-Hydroxyhexadecanoyl-CoA <=> 3-Oxopalmitoyl-CoA. (S)-3-Hydroxyhexadecanoyl-CoA + NAD+ <=> 3-Oxopalmitoyl-CoA + NADH + H+ (R04737, EC 1.1.1.35). Catalysed by 3-hydroxyacyl-CoA dehydrogenase / enoyl-CoA hydratase / 3-hydroxybutyryl-CoA epimerase: BTHA_477; 3-hydroxyacyl-CoA dehydrogenase: BTHA_3417.
4) 3-Oxopalmitoyl-CoA <=> Tetradecanoyl-CoA + Acetyl-CoA. Tetradecanoyl-CoA + Acetyl-CoA <=> CoA + 3-Oxopalmitoyl-CoA (R03991, EC 2.3.1.16). Catalysed by acetyl-CoA acyltransferase: BTHA_3416.
5) Tetradecanoyl-CoA => trans-Tetradec-2-enoyl-CoA. Tetradecanoyl-CoA + FAD <=> trans-Tetradec-2-enoyl-CoA + FADH2 (R03990, EC 1.3.8.8). Catalysed by long-chain-acyl-CoA dehydrogenase: acadl.
6) trans-Tetradec-2-enoyl-CoA <=> (S)-3-Hydroxytetradecanoyl-CoA. (S)-3-Hydroxytetradecanoyl-CoA <=> trans-Tetradec-2-enoyl-CoA + H2O (R04740, EC 4.2.1.17). Catalysed by enoyl-CoA hydratase: BTHA_881; 3-hydroxyacyl-CoA dehydrogenase / enoyl-CoA hydratase / 3-hydroxybutyryl-CoA epimerase: BTHA_477.
7) (S)-3-Hydroxytetradecanoyl-CoA <=> 3-Oxotetradecanoyl-CoA. (S)-3-Hydroxytetradecanoyl-CoA + NAD+ <=> 3-Oxotetradecanoyl-CoA + NADH (R04739, EC 1.1.1.35). Catalysed by 3-hydroxyacyl-CoA dehydrogenase / enoyl-CoA hydratase / 3-hydroxybutyryl-CoA epimerase: BTHA_477; 3-hydroxyacyl-CoA dehydrogenase: BTHA_3417.
8) 3-Oxotetradecanoyl-CoA <=> Lauroyl-CoA + Acetyl-CoA. Lauroyl-CoA + Acetyl-CoA <=> CoA + 3-Oxotetradecanoyl-CoA (R03858, EC 2.3.1.16). Catalysed by acetyl-CoA acyltransferase: BTHA_3416.
9) Lauroyl-CoA => 2-trans-Dodecenoyl-CoA. Lauroyl-CoA + FAD <=> 2-trans-Dodecenoyl-CoA + FADH2 (R03857, EC 1.3.8.8). Catalysed by long-chain-acyl-CoA dehydrogenase: acadl.
10) 2-trans-Dodecenoyl-CoA <=> (S)-3-Hydroxydodecanoyl-CoA. (S)-3-Hydroxydodecanoyl-CoA <=> 2-trans-Dodecenoyl-CoA + H2O (R04170, EC 4.2.1.17). Catalysed by enoyl-CoA hydratase: BTHA_881; 3-hydroxyacyl-CoA dehydrogenase / enoyl-CoA hydratase / 3-hydroxybutyryl-CoA epimerase: BTHA_477.
11) (S)-3-Hydroxydodecanoyl-CoA <=> 3-Oxododecanoyl-CoA. (S)-3-Hydroxydodecanoyl-CoA + NAD+ <=> 3-Oxododecanoyl-CoA + NADH + H+ (R04741, EC 1.1.1.35). Catalysed by 3-hydroxyacyl-CoA dehydrogenase / enoyl-CoA hydratase / 3-hydroxybutyryl-CoA epimerase: BTHA_477; 3-hydroxyacyl-CoA dehydrogenase: BTHA_3417.
12) 3-Oxododecanoyl-CoA <=> Decanoyl-CoA + Acetyl-CoA. Decanoyl-CoA + Acetyl-CoA <=> CoA + 3-Oxododecanoyl-CoA (R04742, EC 2.3.1.16). Catalysed by acetyl-CoA acyltransferase: BTHA_3416.
13) Decanoyl-CoA => trans-Dec-2-enoyl-CoA. Decanoyl-CoA + FAD <=> trans-Dec-2-enoyl-CoA + FADH2 (R04754, EC 1.3.8.8). Catalysed by long-chain-acyl-CoA dehydrogenase: acadl.
14) trans-Dec-2-enoyl-CoA <=> (S)-Hydroxydecanoyl-CoA. (S)-Hydroxydecanoyl-CoA <=> trans-Dec-2-enoyl-CoA + H2O (R04744, EC 4.2.1.17). Catalysed by enoyl-CoA hydratase: BTHA_881; 3-hydroxyacyl-CoA dehydrogenase / enoyl-CoA hydratase / 3-hydroxybutyryl-CoA epimerase: BTHA_477.
15) (S)-Hydroxydecanoyl-CoA <=> 3-Oxodecanoyl-CoA. (S)-Hydroxydecanoyl-CoA + NAD+ <=> 3-Oxodecanoyl-CoA + NADH + H+ (R04743, EC 1.1.1.35). Catalysed by 3-hydroxyacyl-CoA dehydrogenase: BTHA_3417.
16) 3-Oxodecanoyl-CoA <=> Octanoyl-CoA + Acetyl-CoA. Octanoyl-CoA + Acetyl-CoA <=> CoA + 3-Oxodecanoyl-CoA (R03778, EC 2.3.1.16). Catalysed by acetyl-CoA acyltransferase: BTHA_3416.
17) Octanoyl-CoA => trans-Oct-2-enoyl-CoA. Octanoyl-CoA + FAD <=> trans-Oct-2-enoyl-CoA + FADH2 (R03777, EC 1.3.8.8). Catalysed by long-chain-acyl-CoA dehydrogenase: acadl.
18) trans-Oct-2-enoyl-CoA <=> (S)-3-Hydroxyoctanoyl-CoA. (S)-3-Hydroxyoctanoyl-CoA <=> trans-Oct-2-enoyl-CoA + H2O (R04746, EC 4.2.1.17). Catalysed by enoyl-CoA hydratase: BTHA_881; 3-hydroxyacyl-CoA dehydrogenase / enoyl-CoA hydratase / 3-hydroxybutyryl-CoA epimerase: BTHA_477.
19) (S)-3-Hydroxyoctanoyl-CoA <=> 3-Oxooctanoyl-CoA. (S)-3-Hydroxyoctanoyl-CoA + NAD+ <=> 3-Oxooctanoyl-CoA + NADH + H+ (R04745, EC 1.1.1.35). Catalysed by 3-hydroxyacyl-CoA dehydrogenase / enoyl-CoA hydratase / 3-hydroxybutyryl-CoA epimerase: BTHA_477; 3-hydroxyacyl-CoA dehydrogenase: BTHA_3417.
20) 3-Oxooctanoyl-CoA <=> Hexanoyl-CoA + Acetyl-CoA. Hexanoyl-CoA + Acetyl-CoA <=> CoA + 3-Oxooctanoyl-CoA (R04747, EC 2.3.1.16). Catalysed by acetyl-CoA acyltransferase: BTHA_3416.
21) Hexanoyl-CoA => trans-Hex-2-enoyl-CoA. Hexanoyl-CoA + FAD <=> trans-Hex-2-enoyl-CoA + FADH2 (R04751, EC 1.3.8.8). Catalysed by long-chain-acyl-CoA dehydrogenase: acadl.
22) trans-Hex-2-enoyl-CoA <=> (S)-Hydroxyhexanoyl-CoA. (S)-Hydroxyhexanoyl-CoA <=> trans-Hex-2-enoyl-CoA + H2O (R04749, EC 4.2.1.17). Catalysed by enoyl-CoA hydratase: BTHA_881; 3-hydroxyacyl-CoA dehydrogenase / enoyl-CoA hydratase / 3-hydroxybutyryl-CoA epimerase: BTHA_477.
23) (S)-Hydroxyhexanoyl-CoA <=> 3-Oxohexanoyl-CoA. (S)-Hydroxyhexanoyl-CoA + NAD+ <=> 3-Oxohexanoyl-CoA + NADH + H+ (R04748, EC 1.1.1.35). Catalysed by 3-hydroxyacyl-CoA dehydrogenase / enoyl-CoA hydratase / 3-hydroxybutyryl-CoA epimerase: BTHA_477; 3-hydroxyacyl-CoA dehydrogenase: BTHA_3417.
24) 3-Oxohexanoyl-CoA <=> Butanoyl-CoA + Acetyl-CoA. Acetyl-CoA + Butanoyl-CoA <=> CoA + 3-Oxohexanoyl-CoA (R01177, EC 2.3.1.16, 2.3.1.9). Catalysed by acetyl-CoA C-acetyltransferase: BTHA_1977, BTHA_2086, BTHA_89; acetyl-CoA acyltransferase: BTHA_3416.
25) Butanoyl-CoA <=> Crotonoyl-CoA. Reaction R01175.
26) Crotonoyl-CoA <=> (S)-3-Hydroxybutanoyl-CoA. (S)-3-Hydroxybutanoyl-CoA <=> Crotonoyl-CoA + H2O (R03026, EC 4.2.1.17). Catalysed by enoyl-CoA hydratase: BTHA_881; 3-hydroxyacyl-CoA dehydrogenase / enoyl-CoA hydratase / 3-hydroxybutyryl-CoA epimerase: BTHA_477.
27) (S)-3-Hydroxybutanoyl-CoA <=> Acetoacetyl-CoA. (S)-3-Hydroxybutanoyl-CoA + NAD+ <=> Acetoacetyl-CoA + NADH + H+ (R01975, EC 1.1.1.35). Catalysed by 3-hydroxyacyl-CoA dehydrogenase / enoyl-CoA hydratase / 3-hydroxybutyryl-CoA epimerase: BTHA_477; 3-hydroxyacyl-CoA dehydrogenase: BTHA_3417.
28) Acetoacetyl-CoA <=> Acetyl-CoA. 2 Acetyl-CoA <=> CoA + Acetoacetyl-CoA (R00238, EC 2.3.1.16, 2.3.1.9). Catalysed by acetyl-CoA C-acetyltransferase: BTHA_1977, BTHA_2086, BTHA_89; acetyl-CoA acyltransferase: BTHA_3416.

## Fatty acid biosynthesis, initiation (module M00082, complete in this genome)
1) Acetyl-CoA => Malonyl-CoA. ATP + Acetyl-CoA + HCO3- <=> ADP + Orthophosphate + Malonyl-CoA (R00742, EC 6.4.1.2). Catalysed by acetyl-CoA carboxylase, biotin carboxylase subunit: accC (BTHA_949); acetyl-CoA carboxylase carboxyl transferase subunit alpha: accA (BTHA_1782), accA (BTHA_5777); acetyl-CoA carboxylase carboxyl transferase subunit beta: accD (BTHA_4411); acetyl-CoA carboxylase biotin carboxyl carrier protein: accB (BTHA_950).
2) Malonyl-CoA => Malonyl-[acyl-carrier protein]. Malonyl-CoA + Acyl-carrier protein <=> CoA + Malonyl-[acyl-carrier protein] (R01626, EC 2.3.1.39). Catalysed by [acyl-carrier-protein] S-malonyltransferase: fabD (BTHA_1503), mdcH (BTHA_2632).
3) From the substrate of step 1: Acetyl-CoA => Acetyl-[acyl-carrier protein]. Reaction R01624.
4) Acetyl-[acyl-carrier protein] + Malonyl-[acyl-carrier protein] => Acetoacetyl-[acp]. Reaction R04355 (fabF), as in step 1 of module M00083.
* Alternative to steps 3-4: Acetyl-CoA + Malonyl-[acyl-carrier protein] => Acetoacetyl-[acp]. Acetyl-CoA + Malonyl-[acyl-carrier protein] <=> Acetoacetyl-[acp] + CoA + CO2 (R10707, EC 2.3.1.180). Catalysed by 3-oxoacyl-[acyl-carrier-protein] synthase III: fabH (BTHA_1502), pqsD (BTHA_5527).

## Further reactions
* Hexadecanoic acid => Palmitoyl-CoA. ATP + Hexadecanoic acid + CoA <=> AMP + Palmitoyl-CoA + Diphosphate (R01280, EC 6.2.1.3). Catalysed by long-chain-fatty-acid---CoA ligase: BTHA_2404.
* Hexadecanoyl-[acp] => 3-Oxostearoyl-[acp]. Hexadecanoyl-[acp] + Malonyl-[acyl-carrier protein] <=> 3-Oxostearoyl-[acp] + Acyl-carrier protein + CO2 (R07762, EC 2.3.1.179). Catalysed by 3-oxoacyl-[acyl-carrier-protein] synthase II: fabF.
* 3-Oxostearoyl-[acp] => (3R)-3-Hydroxyoctadecanoyl-[acyl-carrier protein]. 3-Oxostearoyl-[acp] + NADPH + H+ <=> (3R)-3-Hydroxyoctadecanoyl-[acyl-carrier protein] + NADP+ (R07763, EC 1.1.1.100). Catalysed by 3-oxoacyl-[acyl-carrier protein] reductase: BTHA_2896, BTHA_3033.
* (3R)-3-Hydroxyoctadecanoyl-[acyl-carrier protein] => (2E)-Octadecenoyl-[acp]. (3R)-3-Hydroxyoctadecanoyl-[acyl-carrier protein] <=> (2E)-Octadecenoyl-[acp] + H2O (R07764, EC 2.3.1.-, 4.2.1.-). Catalysed by 3-hydroxyacyl-[acyl-carrier-protein] dehydratase: fabZ.
* (2E)-Octadecenoyl-[acp] => Octadecanoyl-[acyl-carrier protein]. (2E)-Octadecenoyl-[acp] + NADH + H+ <=> Octadecanoyl-[acyl-carrier protein] + NAD+ (R07765, EC 1.3.1.9). Catalysed by enoyl-[acyl-carrier protein] reductase I: fabI, BTHA_5759.

## Modules complete in this genome
* beta-Oxidation, acyl-CoA synthesis (M00086)
* Fatty acid biosynthesis, initiation (M00082)
* Fatty acid biosynthesis, elongation (M00083)
* beta-Oxidation (M00087)
